Transport in Streptococcus agalactiae NEM316
Subsystem of 211110.3 (emmamglass/PATHGENN), a genome-scale metabolic model of Streptococcus agalactiae NEM316. It holds 46 reactions.
The model file names no subsystems; reactions are grouped by the subsystem or pathway that their identifiers have in BiGG, VMH, KEGG or MetaCyc, so a group may be only a fragment of its pathway.

1. Folate Transport (Plasma Membrane) (rxn29888_c)
   Folate [extracellular] <-> Folate [cytosol]

2. Cotransport of L-histidine and H+ (rxn44825_c)
   2 H+ [extracellular] + 2 L-Histidine [extracellular] <-> 2 L-Histidine [cytosol] + 2 H+ [cytosol]

3. Light_rxn_1 (rxn31584_c)
   2 NADPH [cytosol] + O2 [cytosol] + 14 H+ [cytosol] -> 2 H2O [extracellular] + 2 NADP [cytosol] + 12 H+ [extracellular]

4. magnesium (Mg+2) transport via diffusion (extracellular to periplasm) (rxn08922_c), EC 1.A.35.-.-
   Mg [extracellular] <-> Mg [cytosol]

5. nitrite Reductase (Ubiquinole-8, periplasm) (rxn09018_c)
   3 Ubiquinol-8 [extracellular] + H+ [extracellular] + Nitrite [extracellular] -> 2 H2O [cytosol] + NH3 [cytosol] + 3 Ubiquinone-8 [cytosol]

6. TRANS-RXN0-240.cp (rxn29122_c)
   BIOT [extracellular] <-> BIOT [cytosol]

7. Thiamine transport via diffusion (extracellular to periplasm) (rxn09300_c)
   Thiamin [extracellular] <-> Thiamin [cytosol]

8. tryptophan uptake (rxn05222_c)
   L-Tryptophan [extracellular] <-> L-Tryptophan [cytosol]

9. Pantothenate transport via diffusion (rxn34523_c)
   PAN [extracellular] <-> PAN [cytosol]

10. D-Fructose 6-phosphate transport via proton symport (rxn12537_c)
   D-fructose-6-phosphate [extracellular] + H+ [extracellular] <-> H+ [cytosol] + D-fructose-6-phosphate [cytosol]

11. Fructose-6-phosphate transport via phosphate antiport (rxn05554_c)
   2 Phosphate [extracellular] + D-fructose-6-phosphate [extracellular] <-> 2 Phosphate [cytosol] + D-fructose-6-phosphate [cytosol]

12. sulfate transport via sodium symport (rxn12811_c)
   2 Na+ [extracellular] + Sulfate [extracellular] <-> 2 Na+ [cytosol] + Sulfate [cytosol]

13. - (rxn32811_c)
   5-Hydroxyisourate [extracellular] <-> 5-Hydroxyisourate [cytosol]

14. Cotransport of L-leucine and H+ (rxn46214_c)
   2 H+ [extracellular] + 2 L-Leucine [extracellular] <-> 2 H+ [cytosol] + 2 L-Leucine [cytosol]

15. deoxycytidine transport via diffusion (extracellular to periplasm) (rxn08317_c)
   Deoxycytidine [extracellular] <-> Deoxycytidine [cytosol]

16. manganese transport in via permease (no H+) (rxn08947_c)
   Mn2+ [extracellular] <-> Mn2+ [cytosol]

17. Sulfite Reductase (methylmenaquinone) (rxn13746_c)
   Sulfite [extracellular] + 3 methymenaquinol 7 [extracellular] <-> 3 methylmenaquinone 7 [cytosol] + 3 H2O [cytosol] + H2S [cytosol]

18. Nitrite Reductase (rxn13734_c), EC 1.7.2.2
   H+ [extracellular] + Nitrite [extracellular] + 3 methymenaquinol 7 [extracellular] <-> 2 H2O [cytosol] + NH3 [cytosol] + 3 methylmenaquinone 7 [cytosol]

19. - (rxn32502_c)
   L-Glutamate [extracellular] + L-Proline [extracellular] <-> L-Glutamate [cytosol] + L-Proline [cytosol]

20. Chloride/Proton Antiport (rxn08233_c)
   2 Cl- [extracellular] + H+ [extracellular] <-> H+ [cytosol] + 2 Cl- [cytosol]

21. calcium (Ca+2) transport via diffusion (extracellular to periplasm) (rxn08186_c)
   Ca2+ [extracellular] <-> Ca2+ [cytosol]

22. cobalt (Co+2) transport via diffusion (extracellular to periplasm) (rxn08241_c)
   Co2+ [extracellular] <-> Co2+ [cytosol]

23. nitrite transport out via proton antiport (rxn05626_c)
   H+ [extracellular] + Nitrite [extracellular] <-> H+ [cytosol] + Nitrite [cytosol]

24. TRANS-RXN-227.cm (rxn29082_c)
   Citrulline [extracellular] <-> Citrulline [cytosol]

25. Nonpolar-Amino-Acid-Transporting Atpase (rxn05168_c), EC 3.6.3.22
   L-Valine [extracellular] + H2O [extracellular] + ATP [cytosol] -> ADP [cytosol] + Phosphate [cytosol] + H+ [cytosol] + L-Valine [cytosol]

26. L-tyrosine transport via diffusion (extracellular to periplasm) (rxn09339_c)
   L-Tyrosine [extracellular] <-> L-Tyrosine [cytosol]

27. Cotransport of L-methionine and H+ (rxn47471_c)
   2 L-Methionine [extracellular] + 2 H+ [extracellular] <-> 2 L-Methionine [cytosol] + 2 H+ [cytosol]

28. Trithionate Reductase (rxn30532_c)
   Trithionate [extracellular] + Ubiquinol-8 [extracellular] <-> Sulfite [cytosol] + H2S2O3 [cytosol] + Ubiquinone-8 [cytosol]

29. sulfate transport exchange via proton symport (rxn10604_c)
   H+ [extracellular] + Sulfite [extracellular] <-> H+ [cytosol] + Sulfite [cytosol]

30. Cotransport of L-phenylalanine and H+ (rxn40745_c)
   2 L-Phenylalanine [extracellular] + 2 H+ [extracellular] <-> 2 L-Phenylalanine [cytosol] + 2 H+ [cytosol]

31. deoxyadenosine transport via diffusion (extracellular to periplasm) (rxn08293_c)
   Deoxyadenosine [extracellular] <-> Deoxyadenosine [cytosol]

32. Monosaccharide-Transporting Atpase (rxn05549_c), EC 3.6.3.17
   Thyminose [extracellular] + H2O [extracellular] + ATP [cytosol] -> ADP [cytosol] + Phosphate [cytosol] + H+ [cytosol] + Thyminose [cytosol]

33. Trans-Rxnavi-26433.Ce.Brachyexp.2-Deoxyribose_2-Deoxyribose (rxn29369_c)
   Thyminose [extracellular] <-> Thyminose [cytosol]

34. Riboflavin permease (rxn05224_c)
   Riboflavin [extracellular] <-> Riboflavin [cytosol]

35. Pyridoxine active transporter (COG3601_c)
   H2O [cytosol] + ATP [cytosol] + Pyridoxol [extracellular] -> ADP [cytosol] + Phosphate [cytosol] + H+ [cytosol] + Pyridoxol [cytosol]

36. Nicotinamide Transport (rxn10867_c)
   Nicotinamide [extracellular] <-> Nicotinamide [cytosol]

37. Cotransport of L-cysteine and H+ (rxn47074_c)
   2 H+ [extracellular] + 2 L-Cysteine [extracellular] <-> 2 H+ [cytosol] + 2 L-Cysteine [cytosol]

38. Cotransport of L-serine and H+ (rxn42988_c)
   2 L-Serine [extracellular] + 2 H+ [extracellular] <-> 2 L-Serine [cytosol] + 2 H+ [cytosol]

39. Aspartate:Na+ symporter (rxn34357_c)
   L-Aspartate [extracellular] + Na+ [extracellular] <-> L-Aspartate [cytosol] + Na+ [cytosol]

40. Asparagine/Na+ symporter (rxn34491_c)
   L-Asparagine [extracellular] + Na+ [extracellular] <-> L-Asparagine [cytosol] + Na+ [cytosol]

41. L-Lysine Transport Out Via Proton Antiport Reversible (rxn05305_c)
   L-Lysine [extracellular] + H+ [extracellular] <-> L-Lysine [cytosol] + H+ [cytosol]

42. Cotransport of L-alanine and H+ (rxn47859_c)
   2 L-Alanine [extracellular] + 2 H+ [extracellular] <-> 2 L-Alanine [cytosol] + 2 H+ [cytosol]

43. Cotransport of L-glycine and H+ (rxn42058_c)
   2 Glycine [extracellular] + 2 H+ [extracellular] <-> 2 Glycine [cytosol] + 2 H+ [cytosol]

44. sodium independent glutamine/arginine exchange (rxn27379_c)
   L-Arginine [extracellular] + L-Glutamine [extracellular] <-> L-Arginine [cytosol] + L-Glutamine [cytosol]

45. L-threonine  via sodium symport (periplasm) (rxn09306_c)
   L-Threonine [extracellular] + Na+ [extracellular] <-> L-Threonine [cytosol] + Na+ [cytosol]

46. L-Isoleucine Transport In Via Sodium Symport (rxn05241_c)
   L-Isoleucine [extracellular] + Na+ [extracellular] <-> L-Isoleucine [cytosol] + Na+ [cytosol]